A KEGG organism pathway
Organism: Jatrophihabitans cynanchi (Prokaryotes > Bacteria > Actinomycetota > Jatrophihabitans)
Projected from a reference pathway through KEGG orthologs, so not all of it need apply to this organism.
Only part of this genome's gene assignments is listed here. (part 2 of 2)

Further reactions:
* (Z)-But-2-ene-1,2,3-tricarboxylate <=> (2S,3R)-3-Hydroxybutane-1,2,3-tricarboxylate. (2S,3R)-3-Hydroxybutane-1,2,3-tricarboxylate <=> (Z)-But-2-ene-1,2,3-tricarboxylate + H2O (R04425, EC 4.2.1.99). Catalysed by aconitate hydratase A / 2-methylisocitrate dehydratase: M6B22_00125, M6B22_14980.
* Acetaldehyde <=> Acetate. Acetaldehyde + NAD+ + H2O <=> Acetate + NADH + H+ (R00710, EC 1.2.1.3). Catalysed by aldehyde dehydrogenase (NAD+): M6B22_08125, M6B22_09500, M6B22_09580, M6B22_10200.
* Acetate <=> Acetyl-CoA. ATP + Acetate + CoA <=> ADP + Acetyl-CoA + Orthophosphate (R00229, EC 6.2.1.13). Catalysed by acetate---CoA ligase (ADP-forming): M6B22_17530.
* Glycolate <=> Glyoxylate. Glycolate + Oxygen <=> Glyoxylate + Hydrogen peroxide (R00475, EC 1.1.3.15). Catalysed by glycolate dehydrogenase FAD-linked subunit: M6B22_08705.
* Glycolate <=> Glyoxylate. Glycolate + Acceptor <=> Glyoxylate + Reduced acceptor (R00476, EC 1.1.99.14). Catalysed by glycolate dehydrogenase FAD-linked subunit: M6B22_08705.
* Glycolate <=> Glyoxylate. Glycolate + NAD+ <=> Glyoxylate + NADH + H+ (R00717, EC 1.1.1.26, 1.1.1.29). Catalysed by glyoxylate reductase: M6B22_09585; glycerate dehydrogenase: M6B22_05850.
* Fumarate + Acetoacetate <=> 4-Fumarylacetoacetate. Acetoacetate + Fumarate <=> 4-Fumarylacetoacetate + H2O (R01364, EC 3.7.1.2). Catalysed by fumarylacetoacetase: fahA (M6B22_00025).
* (S)-Malate <=> Glyoxylate. (S)-Malate + CoA <=> Acetyl-CoA + H2O + Glyoxylate (R00472, EC 2.3.3.9). Catalysed by malate synthase: aceB (M6B22_10115).
* Pyruvate <=> Phosphoenolpyruvate. ATP + Pyruvate <=> ADP + Phosphoenolpyruvate (R00200, EC 2.7.1.40). Catalysed by pyruvate kinase: pyk (M6B22_03270).
* Phosphoenolpyruvate <=> Enolpyruvoyl-2-diphospho-5'-guanosine. Phosphoenolpyruvate + GTP <=> Enolpyruvoyl-2-diphospho-5'-guanosine + Diphosphate (R12646, EC 2.7.7.105). Catalysed by 2-phospho-L-lactate/phosphoenolpyruvate guanylyltransferase: cofC.
* Enolpyruvoyl-2-diphospho-5'-guanosine + 7,8-Didemethyl-8-hydroxy-5-deazariboflavin <=> Dehydro coenzyme F420-0. Enolpyruvoyl-2-diphospho-5'-guanosine + 7,8-Didemethyl-8-hydroxy-5-deazariboflavin <=> GMP + Dehydro coenzyme F420-0 (R12648, EC 2.7.8.28). Catalysed by LPPG:FO 2-phospho-L-lactate transferase: cofD.
* Dehydro coenzyme F420-0 <=> Coenzyme F420-0. Coenzyme F420-0 + FMN <=> Dehydro coenzyme F420-0 + Reduced FMN (R12720, EC 1.3.8.17). Catalysed by dehydro coenzyme F420 reductase / coenzyme F420-0:L-glutamate ligase / coenzyme F420-1:gamma-L-glutamate ligase: M6B22_07540.
* Pyruvate <=> Acetyl-CoA. Pyruvate + CoA + NAD+ <=> Acetyl-CoA + CO2 + NADH + H+ (R00209, EC 1.2.1.104). Catalysed by pyruvate dehydrogenase E1 component subunit alpha: pdhA (M6B22_14950); pyruvate dehydrogenase E1 component subunit beta: M6B22_14955; pyruvate dehydrogenase E1 component: aceE (M6B22_18675); dihydrolipoyl dehydrogenase: lpdA (M6B22_19105); pyruvate dehydrogenase E2 component (dihydrolipoyllysine-residue acetyltransferase): M6B22_14960, sucB (M6B22_19100).
* Succinate semialdehyde <=> Succinate. Succinate semialdehyde + NAD+ + H2O <=> Succinate + NADH + H+ (R00713, EC 1.2.1.16). Catalysed by succinate-semialdehyde dehydrogenase / glutarate-semialdehyde dehydrogenase: M6B22_03550, M6B22_09700, M6B22_11575.
* Succinate semialdehyde <=> Succinate. Succinate semialdehyde + NADP+ + H2O <=> Succinate + NADPH + H+ (R00714, EC 1.2.1.16, 1.2.1.79). Catalysed by succinate-semialdehyde dehydrogenase / glutarate-semialdehyde dehydrogenase: M6B22_03550, M6B22_09700, M6B22_11575.
* (S)-3-Hydroxybutanoyl-CoA <=> Acetoacetyl-CoA. (S)-3-Hydroxybutanoyl-CoA + NADP+ <=> Acetoacetyl-CoA + NADPH + H+ (R01976, EC 1.1.1.157). Catalysed by 3-hydroxybutyryl-CoA dehydrogenase: M6B22_06380, M6B22_06385, M6B22_19780.
* Oxaloacetate <=> Phosphoenolpyruvate. GTP + Oxaloacetate <=> GDP + Phosphoenolpyruvate + CO2 (R00431, EC 4.1.1.32). Catalysed by phosphoenolpyruvate carboxykinase (GTP): M6B22_12470.
* Oxaloacetate <=> Phosphoenolpyruvate. ITP + Oxaloacetate <=> IDP + Phosphoenolpyruvate + CO2 (R00726, EC 4.1.1.32). Catalysed by phosphoenolpyruvate carboxykinase (GTP): M6B22_12470.
* Adipate semialdehyde <=> Adipate. Adipate semialdehyde + NADP+ + H2O <=> Adipate + NADPH + H+ (R05099, EC 1.2.1.4). Catalysed by NADP-dependent aldehyde dehydrogenase: M6B22_09570.
* L-Glutamate <=> L-Glutamine. 2 L-Glutamate + NADP+ <=> L-Glutamine + 2-Oxoglutarate + NADPH + H+ (R00114, EC 1.4.1.13). Catalysed by glutamate synthase (NADPH) large chain: gltB; glutamate synthase (NADPH) small chain: M6B22_01155.
* L-Glutamate <=> 2-Oxoglutarate. L-Glutamate + NAD+ + H2O <=> 2-Oxoglutarate + Ammonia + NADH + H+ (R00243, EC 1.4.1.2). Catalysed by glutamate dehydrogenase: M6B22_12245.
* 2-Oxoglutarate <=> Succinyl-CoA. 2-Oxoglutarate + CoA + NAD+ <=> Succinyl-CoA + CO2 + NADH + H+ (R08549, EC 1.2.1.105). Catalysed by dihydrolipoyl dehydrogenase: lpdA; multifunctional 2-oxoglutarate metabolism enzyme: M6B22_19290.
* 4-Aminobutanoate <=> Succinate semialdehyde. 4-Aminobutanoate + 2-Oxoglutarate <=> Succinate semialdehyde + L-Glutamate (R01648, EC 2.6.1.19). Catalysed by 4-aminobutyrate aminotransferase / (S)-3-amino-2-methylpropionate transaminase / 5-aminovalerate transaminase: gabT.
* L-Glutamate <=> L-Glutamyl-tRNA(Glu). tRNA(Glu) + L-Glutamate + ATP <=> L-Glutamyl-tRNA(Glu) + Diphosphate + AMP (R05578, EC 6.1.1.17). Catalysed by glutamyl-tRNA synthetase: gltX (M6B22_03700).
* L-Glutamyl-tRNA(Glu) <=> (S)-4-Amino-5-oxopentanoate. L-Glutamyl-tRNA(Glu) + NADPH + H+ <=> (S)-4-Amino-5-oxopentanoate + tRNA(Glu) + NADP+ (R04109, EC 1.2.1.70). Catalysed by glutamyl-tRNA reductase: M6B22_13570.
* (S)-4-Amino-5-oxopentanoate <=> 5-Aminolevulinate. 5-Aminolevulinate <=> (S)-4-Amino-5-oxopentanoate (R02272, EC 5.4.3.8). Catalysed by glutamate-1-semialdehyde 2,1-aminomutase: M6B22_05920, M6B22_05930, hemL (M6B22_13600), M6B22_19475, M6B22_19500.
* 5-Aminolevulinate <=> Porphobilinogen. 2 5-Aminolevulinate <=> Porphobilinogen + 2 H2O (R00036, EC 4.2.1.24). Catalysed by porphobilinogen synthase: hemB (M6B22_13585).
* Porphobilinogen <=> Hydroxymethylbilane. 4 Porphobilinogen + H2O <=> Hydroxymethylbilane + 4 Ammonia (R00084, EC 2.5.1.61). Catalysed by hydroxymethylbilane synthase: hemC (M6B22_13575).
* Hydroxymethylbilane <=> Uroporphyrinogen III. Hydroxymethylbilane <=> Uroporphyrinogen III + H2O (R03165, EC 4.2.1.75). Catalysed by uroporphyrinogen III methyltransferase / synthase: M6B22_13580.
* Uroporphyrinogen III <=> Precorrin 2. 2 S-Adenosyl-L-methionine + Uroporphyrinogen III <=> 2 S-Adenosyl-L-homocysteine + Precorrin 2 (R03194, EC 2.1.1.107). Catalysed by uroporphyrin-III C-methyltransferase / precorrin-2 dehydrogenase / sirohydrochlorin ferrochelatase: cobA (M6B22_19995); uroporphyrinogen III methyltransferase / synthase: M6B22_13580.
* Precorrin 2 <=> Sirohydrochlorin. Precorrin 2 + NAD+ <=> Sirohydrochlorin + NADH + H+ (R03947, EC 1.3.1.76). Catalysed by uroporphyrin-III C-methyltransferase / precorrin-2 dehydrogenase / sirohydrochlorin ferrochelatase: cobA.
* 3-Phospho-D-glycerate <=> 3-Phosphonooxypyruvate. 3-Phospho-D-glycerate + NAD+ <=> 3-Phosphonooxypyruvate + NADH + H+ (R01513, EC 1.1.1.95). Catalysed by D-3-phosphoglycerate dehydrogenase / 2-oxoglutarate reductase: serA (M6B22_11675).
* D-Fructose 6-phosphate <=> D-Erythrose 4-phosphate. D-Fructose 6-phosphate + Orthophosphate <=> Acetyl phosphate + D-Erythrose 4-phosphate + H2O (R00761, EC 4.1.2.22). Catalysed by xylulose-5-phosphate/fructose-6-phosphate phosphoketolase: M6B22_02860.
* D-Fructose 6-phosphate <=> D-Fructose 1,6-bisphosphate. Diphosphate + D-Fructose 6-phosphate <=> Orthophosphate + D-Fructose 1,6-bisphosphate (R00764, EC 2.7.1.90). Catalysed by ATP-dependent phosphofructokinase / diphosphate-dependent phosphofructokinase: M6B22_04110.
* D-Ribose 5-phosphate <=> 5-Phospho-alpha-D-ribose 1-diphosphate. ATP + D-Ribose 5-phosphate <=> AMP + 5-Phospho-alpha-D-ribose 1-diphosphate (R01049, EC 2.7.6.1). Catalysed by ribose-phosphate pyrophosphokinase: M6B22_15090.
* L-Serine <=> O-Acetyl-L-serine. L-Serine + Acetyl-CoA <=> O-Acetyl-L-serine + CoA (R00586, EC 2.3.1.30). Catalysed by serine O-acetyltransferase: M6B22_10805, M6B22_10885.
* Hydrogen sulfide + O-Acetyl-L-serine <=> Acetate + L-Cysteine. O-Acetyl-L-serine + Hydrogen sulfide <=> L-Cysteine + Acetate (R00897, EC 2.5.1.47). Catalysed by cysteine synthase: M6B22_03940, M6B22_14965.
* L-Serine <=> 5,10-Methylenetetrahydromethanopterin. L-Serine + 5,6,7,8-Tetrahydromethanopterin <=> 5,10-Methylenetetrahydromethanopterin + Glycine + H2O (R09099, EC 2.1.2.1). Catalysed by glycine hydroxymethyltransferase: M6B22_07620.
* alpha-D-Glucose 6-phosphate <=> beta-D-Fructose 6-phosphate (R02740, EC 5.3.1.9). Catalysed by glucose-6-phosphate isomerase: pgi.
* Homogentisate <=> 4-Maleylacetoacetate. Homogentisate + Oxygen <=> 4-Maleylacetoacetate (R02519, EC 1.13.11.5). Catalysed by homogentisate 1,2-dioxygenase: M6B22_00015.
* Maleylpyruvate <=> 3-Fumarylpyruvate (R03868, EC 5.2.1.4). Catalysed by maleylpyruvate isomerase: M6B22_09900.
* 4-Hydroxybenzoate <=> Phenol. 4-Hydroxybenzoate <=> Phenol + CO2 (R01238, EC 4.1.1.61). Catalysed by flavin prenyltransferase: M6B22_13675, M6B22_19415.
* 3,4-Dihydroxybenzoate <=> 3-Carboxy-cis,cis-muconate. 3,4-Dihydroxybenzoate + Oxygen <=> 3-Carboxy-cis,cis-muconate (R01631, EC 1.13.11.3). Catalysed by protocatechuate 3,4-dioxygenase, alpha subunit: pcaG (M6B22_19325); protocatechuate 3,4-dioxygenase, beta subunit: pcaH (M6B22_19330).
* Formate <=> CO2. Formate + NAD+ <=> H+ + CO2 + NADH (R00519, EC 1.17.1.9). Catalysed by formate dehydrogenase major subunit: M6B22_18250; formate dehydrogenase iron-sulfur subunit: M6B22_18245.
* 4-Hydroxybenzoate <=> 3,4-Dihydroxybenzoate. 4-Hydroxybenzoate + Oxygen + NADPH + H+ <=> 3,4-Dihydroxybenzoate + NADP+ + H2O (R01298, EC 1.14.13.2). Catalysed by p-hydroxybenzoate 3-monooxygenase: M6B22_19345.
* Benzoyl-CoA <=> 2,3-Epoxy-2,3-dihydrobenzoyl-CoA. Benzoyl-CoA + NADPH + H+ + Oxygen <=> 2,3-Epoxy-2,3-dihydrobenzoyl-CoA + NADP+ + H2O (R09555, EC 1.14.13.208). Catalysed by benzoyl-CoA 2,3-epoxidase subunit B: boxB (M6B22_14600).
* 2,3-Dihydroxybenzoate <=> 3-Carboxy-2-hydroxymuconate semialdehyde. 2,3-Dihydroxybenzoate + Oxygen <=> 3-Carboxy-2-hydroxymuconate semialdehyde (R01507, EC 1.13.11.14). Catalysed by 2,3-dihydroxy-p-cumate/2,3-dihydroxybenzoate 3,4-dioxygenase: M6B22_10265.
* 3-Hydroxybenzaldehyde <=> 3-Hydroxybenzoate. 3-Hydroxybenzaldehyde + NAD+ + H2O <=> 3-Hydroxybenzoate + NADH + H+ (R07667, EC 1.2.1.28). Catalysed by benzaldehyde dehydrogenase (NAD): M6B22_19350.
* 4-Hydroxybenzaldehyde <=> 4-Hydroxybenzoate. 4-Hydroxybenzaldehyde + NAD+ + H2O <=> 4-Hydroxybenzoate + NADH + H+ (R01293, EC 1.2.1.28). Catalysed by benzaldehyde dehydrogenase (NAD): M6B22_19350.
* D-Gluconic acid <=> 6-Phospho-D-gluconate. ATP + D-Gluconic acid <=> ADP + 6-Phospho-D-gluconate (R01737, EC 2.7.1.12). Catalysed by gluconokinase: M6B22_19735; gluconokinase: M6B22_19480.
* L-Aspartate 4-semialdehyde <=> (2S,4S)-4-Hydroxy-2,3,4,5-tetrahydrodipicolinate. L-Aspartate 4-semialdehyde + Pyruvate <=> (2S,4S)-4-Hydroxy-2,3,4,5-tetrahydrodipicolinate + H2O (R10147, EC 4.3.3.7). Catalysed by 4-hydroxy-tetrahydrodipicolinate synthase: M6B22_05875.
* (2S,3S)-2-Acetamido-3-hydroxy-4-aminobutyrate <=> 4-Amino-L-allothreonine. (2S,3S)-2-Acetamido-3-hydroxy-4-aminobutyrate + H2O <=> 4-Amino-L-allothreonine + Acetate (R13639, EC 3.5.1.125). Catalysed by N2-acetyl-L-2,4-diaminobutanoate deacetylase: M6B22_05880.
* 3-Hydroxypimeloyl-CoA <=> 3-Oxopimeloyl-CoA. 3-Hydroxypimeloyl-CoA + NAD+ <=> 3-Oxopimeloyl-CoA + NADH + H+ (R05305, EC 1.1.1.35). Catalysed by 3-hydroxyacyl-CoA dehydrogenase / enoyl-CoA hydratase / 3-hydroxybutyryl-CoA epimerase: M6B22_03430.
* Ammonia <=> L-Glutamine. ATP + L-Glutamate + Ammonia <=> ADP + Orthophosphate + L-Glutamine (R00253, EC 6.3.1.2). Catalysed by glutamine synthetase: glnA (M6B22_18830), glnA (M6B22_19040).
* Acrylic acid <=> Propenoyl-CoA. Acetyl-CoA + Acrylic acid <=> Acetate + Propenoyl-CoA (R05509, EC 2.8.3.12). Catalysed by glutaconate CoA-transferase, subunit A: M6B22_19340; glutaconate CoA-transferase, subunit B: M6B22_19335.
* Acrylic acid <=> Acrylamide. Acrylic acid + Ammonia <=> Acrylamide + H2O (R05551, EC 3.5.1.4). Catalysed by amidase: M6B22_00590, M6B22_04690, M6B22_05065, M6B22_06155, M6B22_06205, M6B22_09650, M6B22_17845.
* 3'-Phosphoadenylyl sulfate <=> Adenylyl sulfate. 3'-Phosphoadenylyl sulfate + H2O <=> Adenylyl sulfate + Orthophosphate (R00508, EC 3.1.3.7). Catalysed by 3'(2'), 5'-bisphosphate nucleotidase: M6B22_18555.
* O-Succinyl-L-homoserine + Hydrogen sulfide <=> L-Homocysteine + Succinate (R01288, EC 2.5.1.48). Catalysed by cystathionine gamma-synthase: M6B22_14040, M6B22_15590.
* Hydrogen sulfide <=> Polysulfide. n Hydrogen sulfide + n Quinone <=> Polysulfide + n Hydroquinone (R10152, EC 1.8.5.4). Catalysed by sulfide:quinone oxidoreductase: M6B22_14635.
* Thiosulfate <=> Sulfite. Thiosulfate + Cyanide ion <=> Sulfite + Thiocyanate (R01931, EC 2.8.1.1). Catalysed by thiosulfate/3-mercaptopyruvate sulfurtransferase: M6B22_13210, M6B22_15895.
* Carbamoyl phosphate <=> Ammonia + CO2. ATP + Ammonia + HCO3- <=> ADP + Carbamoyl phosphate + H2O (R00150, EC 2.7.2.2). Catalysed by carbamate kinase: M6B22_00600.
* D-Glucose 1-phosphate <=> UDP-glucose. UTP + D-Glucose 1-phosphate <=> Diphosphate + UDP-glucose (R00289, EC 2.7.7.9). Catalysed by UTP--glucose-1-phosphate uridylyltransferase: M6B22_14805.
* UDP-glucose <=> UDP-glucuronate. UDP-glucose + H2O + 2 NAD+ <=> UDP-glucuronate + 2 NADH + 2 H+ (R00286, EC 1.1.1.22). Catalysed by UDPglucose 6-dehydrogenase: M6B22_07685.
* O-Phospho-L-serine <=> L-Serine. O-Phospho-L-serine + H2O <=> L-Serine + Orthophosphate (R00582, EC 3.1.3.3). Catalysed by phosphoserine phosphatase: serB (M6B22_05345).
* Ethanol <=> Acetaldehyde. Ethanol + NAD+ <=> Acetaldehyde + NADH + H+ (R00754, EC 1.1.1.1). Catalysed by alcohol dehydrogenase, propanol-preferring: M6B22_02635.
* D-Fructose 1-phosphate <=> Glycerone phosphate. D-Fructose 1-phosphate <=> Glycerone phosphate + D-Glyceraldehyde (R02568, EC 4.1.2.13). Catalysed by fructose-bisphosphate aldolase, class II: M6B22_05465, fbaA; fructose-bisphosphate aldolase, class I: M6B22_15795.
* alpha-D-Glucose <=> beta-D-Glucose (R01602, EC 5.1.3.3). Catalysed by aldose 1-epimerase: M6B22_14470.
* beta-D-Glucose <=> beta-D-Glucose 6-phosphate. ATP + beta-D-Glucose <=> ADP + beta-D-Glucose 6-phosphate (R01600, EC 2.7.1.2). Catalysed by glucokinase: M6B22_04395, M6B22_08805.
* beta-D-Glucose <=> beta-D-Glucose 6-phosphate. Polyphosphate + beta-D-Glucose <=> Polyphosphate + beta-D-Glucose 6-phosphate (R02187, EC 2.7.1.63). Catalysed by polyphosphate glucokinase: M6B22_01100.
* alpha-D-Glucose <=> alpha-D-Glucose 6-phosphate. ATP + alpha-D-Glucose <=> ADP + alpha-D-Glucose 6-phosphate (R01786, EC 2.7.1.2). Catalysed by glucokinase: M6B22_04395, M6B22_08805.
* alpha-D-Glucose <=> alpha-D-Glucose 6-phosphate. Polyphosphate + alpha-D-Glucose <=> Polyphosphate + alpha-D-Glucose 6-phosphate (R02189, EC 2.7.1.63). Catalysed by polyphosphate glucokinase: M6B22_01100.
* Butanal <=> Butanoyl-CoA. Butanal + CoA + NAD+ <=> Butanoyl-CoA + NADH + H+ (R01172, EC 1.2.1.10). Catalysed by acetaldehyde dehydrogenase: M6B22_02770.
* Butanoyl-CoA <=> Crotonoyl-CoA. Butanoyl-CoA + NADP+ <=> Crotonoyl-CoA + NADPH + H+ (R09738, EC 1.3.1.86). Catalysed by crotonyl-CoA reductase: ccrA (M6B22_19790).
* Benzoyl phosphate <=> Benzoate. Benzoyl phosphate + H2O <=> Benzoate + Orthophosphate (R01421, EC 3.6.1.7). Catalysed by acylphosphatase: M6B22_04650.
* Cholesterol <=> Cholest-4-en-3-one. Cholesterol + Oxygen <=> Cholest-4-en-3-one + Hydrogen peroxide (R01459, EC 1.1.3.6). Catalysed by cholesterol oxidase: M6B22_13160.
* Cholest-4-en-3-one <=> Delta4-Dafachronic acid. Cholest-4-en-3-one + 6 Reduced ferredoxin + 6 H+ + 3 Oxygen <=> Delta4-Dafachronic acid + 6 Oxidized ferredoxin + 4 H2O (R11357, EC 1.14.15.29). Catalysed by cholest-4-en-3-one 26-monooxygenase: M6B22_21200.
* Delta4-Dafachronic acid <=> (25S)-3-Oxocholest-4-en-26-oyl-CoA. ATP + Delta4-Dafachronic acid + CoA <=> AMP + Diphosphate + (25S)-3-Oxocholest-4-en-26-oyl-CoA (R10770, EC 6.2.1.42). Catalysed by 3-oxocholest-4-en-26-oate---CoA ligase: M6B22_21250.
* (25R)-3-Oxocholest-4-en-26-oate <=> (25R)-3-Oxocholest-4-en-26-oyl-CoA. (25R)-3-Oxocholest-4-en-26-oate + ATP + CoA <=> (25R)-3-Oxocholest-4-en-26-oyl-CoA + AMP + Diphosphate (R13461, EC 6.2.1.42). Catalysed by 3-oxocholest-4-en-26-oate---CoA ligase: M6B22_21250.
* D-Glucuronate <=> D-Fructuronate (R01482, EC 5.3.1.12). Catalysed by glucuronate isomerase: uxaC.
* Pyridoxine <=> Pyridoxal. Pyridoxine + NADP+ <=> Pyridoxal + NADPH + H+ (R01708, EC 1.1.1.65). Catalysed by pyridoxine 4-dehydrogenase: M6B22_00795.
* Pyridoxamine <=> Pyridoxal. Pyridoxamine + H2O + Oxygen <=> Pyridoxal + Ammonia + Hydrogen peroxide (R01710, EC 1.4.3.5). Catalysed by pyridoxamine 5'-phosphate oxidase: pdxH (M6B22_14460).
* Pyridoxine <=> Pyridoxal. Pyridoxine + Oxygen <=> Pyridoxal + Hydrogen peroxide (R01711, EC 1.4.3.5). Catalysed by pyridoxamine 5'-phosphate oxidase: pdxH.
* L-Homoserine <=> O-Phospho-L-homoserine. ATP + L-Homoserine <=> ADP + O-Phospho-L-homoserine (R01771, EC 2.7.1.39). Catalysed by homoserine kinase: thrB (M6B22_19590).
* O-Phospho-L-homoserine <=> L-Threonine. O-Phospho-L-homoserine + H2O <=> L-Threonine + Orthophosphate (R01466, EC 4.2.3.1). Catalysed by threonine synthase: M6B22_05910, thrC (M6B22_14180), thrC (M6B22_19585).
* L-Threonine <=> Glycine. L-Threonine <=> Glycine + Acetaldehyde (R00751, EC 4.1.2.48). Catalysed by threonine aldolase: M6B22_04100, M6B22_19495.
* L-Homoserine <=> L-Aspartate 4-semialdehyde. L-Homoserine + NAD+ <=> L-Aspartate 4-semialdehyde + NADH + H+ (R01773, EC 1.1.1.3). Catalysed by homoserine dehydrogenase: M6B22_19580.
* L-Homoserine <=> L-Aspartate 4-semialdehyde. L-Homoserine + NADP+ <=> L-Aspartate 4-semialdehyde + NADPH + H+ (R01775, EC 1.1.1.3). Catalysed by homoserine dehydrogenase: M6B22_19580.
* Androstenedione <=> Androsta-1,4-diene-3,17-dione. Androstenedione + Acceptor <=> Androsta-1,4-diene-3,17-dione + Reduced acceptor (R09884, EC 1.3.99.4). Catalysed by 3-oxosteroid 1-dehydrogenase: M6B22_17690, M6B22_17740, M6B22_21610.
* Androsta-1,4-diene-3,17-dione <=> 9alpha-Hydroxyandrosta-1,4-diene-3,17-dione. Androsta-1,4-diene-3,17-dione + 2 Reduced ferredoxin + 2 H+ + Oxygen <=> 9alpha-Hydroxyandrosta-1,4-diene-3,17-dione + 2 Oxidized ferredoxin + H2O (R09860, EC 1.14.15.30). Catalysed by 3-ketosteroid 9alpha-monooxygenase subunit A: M6B22_17725, M6B22_21595; 3-ketosteroid 9alpha-monooxygenase subunit B: M6B22_17695.
* 3-Hydroxy-9,10-secoandrosta-1,3,5(10)-triene-9,17-dione <=> 3,4-Dihydroxy-9,10-secoandrosta-1,3,5(10)-triene-9,17-dione. 3-Hydroxy-9,10-secoandrosta-1,3,5(10)-triene-9,17-dione + Reduced FMN + Oxygen <=> 3,4-Dihydroxy-9,10-secoandrosta-1,3,5(10)-triene-9,17-dione + FMN + H2O (R09819, EC 1.14.14.12). Catalysed by 3-hydroxy-9,10-secoandrosta-1,3,5(10)-triene-9,17-dione monooxygenase: M6B22_17700, M6B22_17730.
* 3,4-Dihydroxy-9,10-secoandrosta-1,3,5(10)-triene-9,17-dione <=> 3-Hydroxy-5,9,17-trioxo-4,5:9,10-disecoandrosta-1(10),2-dien-4-oate. 3,4-Dihydroxy-9,10-secoandrosta-1,3,5(10)-triene-9,17-dione + Oxygen <=> 3-Hydroxy-5,9,17-trioxo-4,5:9,10-disecoandrosta-1(10),2-dien-4-oate (R04597, EC 1.13.11.25). Catalysed by 3,4-dihydroxy-9,10-secoandrosta-1,3,5(10)-triene-9,17-dione 4,5-dioxygenase: M6B22_17705, M6B22_21585.
* 3-[(3aS,4S,7aS)-7a-Methyl-1,5-dioxo-octahydro-1H-inden-4-yl]propanoate <=> 3-[(3aS,4S,7aS)-7a-Methyl-1,5-dioxo-octahydro-1H-inden-4-yl]propanoyl-CoA. ATP + 3-[(3aS,4S,7aS)-7a-Methyl-1,5-dioxo-octahydro-1H-inden-4-yl]propanoate + CoA <=> AMP + Diphosphate + 3-[(3aS,4S,7aS)-7a-Methyl-1,5-dioxo-octahydro-1H-inden-4-yl]propanoyl-CoA (R10769, EC 6.2.1.41). Catalysed by HIP---CoA ligase: M6B22_17345.
* D-Mannonate <=> D-Fructuronate. D-Mannonate + NAD+ <=> D-Fructuronate + NADH + H+ (R02454, EC 1.1.1.57). Catalysed by fructuronate reductase: M6B22_08435.
* (4R,7R)-4-Isopropenyl-7-methyl-2-oxo-oxepanone <=> (3R)-6-Hydroxy-3-isopropenyl-heptanoate. (4R,7R)-4-Isopropenyl-7-methyl-2-oxo-oxepanone + H2O <=> (3R)-6-Hydroxy-3-isopropenyl-heptanoate (R06390, EC 3.1.1.83). Catalysed by epsilon-lactone hydrolase: M6B22_10365.
* epsilon-Caprolactone <=> 6-Hydroxyhexanoic acid. epsilon-Caprolactone + H2O <=> 6-Hydroxyhexanoic acid (R03751, EC 3.1.1.83). Catalysed by epsilon-lactone hydrolase: M6B22_10365.
* N-Succinyl-LL-2,6-diaminoheptanedioate <=> LL-2,6-Diaminoheptanedioate. N-Succinyl-LL-2,6-diaminoheptanedioate + H2O <=> Succinate + LL-2,6-Diaminoheptanedioate (R02734, EC 3.5.1.18). Catalysed by succinyl-diaminopimelate desuccinylase: dapE (M6B22_16250).
* LL-2,6-Diaminoheptanedioate <=> meso-2,6-Diaminoheptanedioate (R02735, EC 5.1.1.7). Catalysed by diaminopimelate epimerase: dapF (M6B22_01455).
* meso-2,6-Diaminoheptanedioate <=> L-Lysine. meso-2,6-Diaminoheptanedioate <=> L-Lysine + CO2 (R00451, EC 4.1.1.20). Catalysed by diaminopimelate decarboxylase: lysA (M6B22_11345), lysA (M6B22_19485), lysA (M6B22_19575).
* 2-Carboxy-2,5-dihydro-5-oxofuran-2-acetate <=> 3-Carboxy-cis,cis-muconate (R03307, EC 5.5.1.2). Catalysed by 3-carboxy-cis,cis-muconate cycloisomerase: M6B22_09805, M6B22_19320.
* 2-Carboxy-2,5-dihydro-5-oxofuran-2-acetate <=> 2-Oxo-2,3-dihydrofuran-5-acetate. 2-Carboxy-2,5-dihydro-5-oxofuran-2-acetate <=> 2-Oxo-2,3-dihydrofuran-5-acetate + CO2 (R03470, EC 4.1.1.44). Catalysed by 3-oxoadipate enol-lactonase / 4-carboxymuconolactone decarboxylase: pcaC.
* D-Allose 6-phosphate <=> D-Allulose 6-phosphate (R09030, EC 5.3.1.6). Catalysed by ribose 5-phosphate isomerase B: M6B22_05000.
* 3-Hydroxy-3-(4-methylpent-3-en-1-yl)glutaryl-CoA <=> 7-Methyl-3-oxo-6-octenoyl-CoA. 3-Hydroxy-3-(4-methylpent-3-en-1-yl)glutaryl-CoA <=> 7-Methyl-3-oxo-6-octenoyl-CoA + Acetate (R08090, EC 4.1.3.4). Catalysed by hydroxymethylglutaryl-CoA lyase: M6B22_06150, M6B22_13130.
* (2E)-5-Methylhexa-2,4-dienoyl-CoA <=> 3-Hydroxy-5-methylhex-4-enoyl-CoA. (2E)-5-Methylhexa-2,4-dienoyl-CoA + H2O <=> 3-Hydroxy-5-methylhex-4-enoyl-CoA (R08093, EC 4.2.1.17). Catalysed by enoyl-CoA hydratase: M6B22_03960, M6B22_16265; 3-hydroxyacyl-CoA dehydrogenase / enoyl-CoA hydratase / 3-hydroxybutyryl-CoA epimerase: M6B22_03430.
* 3-Hydroxy-5-methylhex-4-enoyl-CoA <=> 5-Methyl-3-oxo-4-hexenoyl-CoA. 3-Hydroxy-5-methylhex-4-enoyl-CoA + NAD+ <=> 5-Methyl-3-oxo-4-hexenoyl-CoA + NADH + H+ (R08094, EC 1.1.1.35). Catalysed by 3-hydroxyacyl-CoA dehydrogenase / enoyl-CoA hydratase / 3-hydroxybutyryl-CoA epimerase: M6B22_03430.
* O-Phospho-L-serine <=> 3-Phosphonooxypyruvate. O-Phospho-L-serine + 2-Oxoglutarate <=> 3-Phosphonooxypyruvate + L-Glutamate (R04173, EC 2.6.1.52). Catalysed by phosphoserine aminotransferase: serC (M6B22_14425).
* 2,3,4,5-Tetrahydrodipicolinate <=> (2S,4S)-4-Hydroxy-2,3,4,5-tetrahydrodipicolinate. 2,3,4,5-Tetrahydrodipicolinate + NAD+ + H2O <=> (2S,4S)-4-Hydroxy-2,3,4,5-tetrahydrodipicolinate + NADH + H+ (R04198, EC 1.17.1.8). Catalysed by 4-hydroxy-tetrahydrodipicolinate reductase: dapB (M6B22_01680).
* 2,3,4,5-Tetrahydrodipicolinate <=> (2S,4S)-4-Hydroxy-2,3,4,5-tetrahydrodipicolinate. 2,3,4,5-Tetrahydrodipicolinate + NADP+ + H2O <=> (2S,4S)-4-Hydroxy-2,3,4,5-tetrahydrodipicolinate + NADPH + H+ (R04199, EC 1.17.1.8). Catalysed by 4-hydroxy-tetrahydrodipicolinate reductase: dapB.
* Protoanemonin <=> cis-Acetylacrylate. Protoanemonin + H2O <=> cis-Acetylacrylate (R05510, EC 3.1.1.45). Catalysed by carboxymethylenebutenolidase: M6B22_18020.
* 2,3,4,5-Tetrahydrodipicolinate <=> N-Succinyl-2-L-amino-6-oxoheptanedioate. Succinyl-CoA + 2,3,4,5-Tetrahydrodipicolinate + H2O <=> CoA + N-Succinyl-2-L-amino-6-oxoheptanedioate (R04365, EC 2.3.1.117). Catalysed by 2,3,4,5-tetrahydropyridine-2,6-dicarboxylate N-succinyltransferase: dapD (M6B22_16245).
* N-Succinyl-LL-2,6-diaminoheptanedioate <=> N-Succinyl-2-L-amino-6-oxoheptanedioate. N-Succinyl-LL-2,6-diaminoheptanedioate + 2-Oxoglutarate <=> N-Succinyl-2-L-amino-6-oxoheptanedioate + L-Glutamate (R04475, EC 2.6.1.17). Catalysed by acetylornithine/N-succinyldiaminopimelate aminotransferase: M6B22_20970; N-succinyldiaminopimelate aminotransferase: M6B22_16180.
* cis-4-Carboxymethylenebut-2-en-4-olide <=> 2-Maleylacetate. cis-4-Carboxymethylenebut-2-en-4-olide + H2O <=> 2-Maleylacetate (R03893, EC 3.1.1.45). Catalysed by carboxymethylenebutenolidase: M6B22_18020.
* 1,2-Dichloroethane <=> 2-Chloroethanol. 1,2-Dichloroethane + H2O <=> 2-Chloroethanol + Hydrochloric acid (R05284, EC 3.8.1.5). Catalysed by haloalkane dehalogenase: M6B22_11710.
* Chloroacetaldehyde <=> Chloroacetic acid. Chloroacetaldehyde + NAD+ + H2O <=> Chloroacetic acid + NADH + H+ (R05286, EC 1.2.1.3). Catalysed by aldehyde dehydrogenase (NAD+): M6B22_08125, M6B22_09500, M6B22_09580, M6B22_10200.
* trans-1,3-Dichloropropene <=> trans-3-Chloro-2-propene-1-ol. trans-1,3-Dichloropropene + H2O <=> trans-3-Chloro-2-propene-1-ol + Hydrochloric acid (R05367, EC 3.8.1.5). Catalysed by haloalkane dehalogenase: M6B22_11710.
* trans-3-Chloro-2-propene-1-ol <=> trans-3-Chloroallyl aldehyde. trans-3-Chloro-2-propene-1-ol + NAD+ <=> trans-3-Chloroallyl aldehyde + NADH + H+ (R05233, EC 1.1.1.1). Catalysed by alcohol dehydrogenase, propanol-preferring: M6B22_02635.
* trans-3-Chloroallyl aldehyde <=> trans-3-Chloroacrylic acid. trans-3-Chloroallyl aldehyde + H2O <=> trans-3-Chloroacrylic acid + 2 H+ (R05237, EC 1.2.1.3). Catalysed by aldehyde dehydrogenase (NAD+): M6B22_08125, M6B22_09500, M6B22_09580, M6B22_10200.
* cis-1,3-Dichloropropene <=> cis-3-Chloro-2-propene-1-ol. cis-1,3-Dichloropropene + H2O <=> cis-3-Chloro-2-propene-1-ol + Hydrochloric acid (R05368, EC 3.8.1.5). Catalysed by haloalkane dehalogenase: M6B22_11710.
* cis-3-Chloro-2-propene-1-ol <=> cis-3-Chloroallyl aldehyde. cis-3-Chloro-2-propene-1-ol + NAD+ <=> cis-3-Chloroallyl aldehyde + NADH + H+ (R05234, EC 1.1.1.1). Catalysed by alcohol dehydrogenase, propanol-preferring: M6B22_02635.
* cis-3-Chloroallyl aldehyde <=> cis-3-Chloroacrylic acid. cis-3-Chloroallyl aldehyde + H2O <=> cis-3-Chloroacrylic acid + 2 H+ (R05238, EC 1.2.1.3). Catalysed by aldehyde dehydrogenase (NAD+): M6B22_08125, M6B22_09500, M6B22_09580, M6B22_10200.
* 1,3,4,6-Tetrachloro-1,4-cyclohexadiene <=> 2,4,5-Trichloro-2,5-cyclohexadiene-1-ol. 1,3,4,6-Tetrachloro-1,4-cyclohexadiene + H2O <=> 2,4,5-Trichloro-2,5-cyclohexadiene-1-ol + Hydrochloric acid (R05369, EC 3.8.1.5). Catalysed by haloalkane dehalogenase: M6B22_11710.
* 2,4,5-Trichloro-2,5-cyclohexadiene-1-ol <=> 2,5-Dichloro-2,5-cyclohexadiene-1,4-diol. 2,4,5-Trichloro-2,5-cyclohexadiene-1-ol + H2O <=> 2,5-Dichloro-2,5-cyclohexadiene-1,4-diol + Hydrochloric acid (R05370, EC 3.8.1.5). Catalysed by haloalkane dehalogenase: M6B22_11710.
* Phenylpropanoate <=> cis-3-(Carboxy-ethyl)-3,5-cyclo-hexadiene-1,2-diol. Phenylpropanoate + Oxygen + NADH + H+ <=> cis-3-(Carboxy-ethyl)-3,5-cyclo-hexadiene-1,2-diol + NAD+ (R06782, EC 1.14.12.19). Catalysed by 3-phenylpropionate/trans-cinnamate dioxygenase ferredoxin reductase component: M6B22_05705, M6B22_18595.
* cis-2-Chloro-4-carboxymethylenebut-2-en-1,4-olide <=> 2-Chloromaleylacetate. cis-2-Chloro-4-carboxymethylenebut-2-en-1,4-olide + H2O <=> 2-Chloromaleylacetate (R05511, EC 3.1.1.45). Catalysed by carboxymethylenebutenolidase: M6B22_18020.
* trans-4-Carboxymethylenebut-2-en-4-olide <=> 2-Maleylacetate. trans-4-Carboxymethylenebut-2-en-4-olide + H2O <=> 2-Maleylacetate (R06838, EC 3.1.1.45). Catalysed by carboxymethylenebutenolidase: M6B22_18020.
* D-Mannonate <=> 2-Dehydro-3-deoxy-D-gluconate. D-Mannonate <=> 2-Dehydro-3-deoxy-D-gluconate + H2O (R05606, EC 4.2.1.8). Catalysed by mannonate dehydratase: M6B22_08430.
* (4S,7R)-4-Isopropenyl-7-methyl-2-oxo-oxepanone <=> (3S)-6-Hydroxy-3-isopropenyl-heptanoate. (4S,7R)-4-Isopropenyl-7-methyl-2-oxo-oxepanone + H2O <=> (3S)-6-Hydroxy-3-isopropenyl-heptanoate (R06392, EC 3.1.1.83). Catalysed by epsilon-lactone hydrolase: M6B22_10365.
* Limonene-1,2-epoxide <=> Limonene-1,2-diol. Limonene-1,2-epoxide + H2O <=> Limonene-1,2-diol (R05784, EC 3.3.2.8). Catalysed by limonene-1,2-epoxide hydrolase: M6B22_01475.
* 2,5-Dichloro-carboxymethylenebut-2-en-4-olide <=> 2,5-Dichloro-4-oxohex-2-enedioate. 2,5-Dichloro-carboxymethylenebut-2-en-4-olide + H2O <=> 2,5-Dichloro-4-oxohex-2-enedioate (R06835, EC 3.1.1.45). Catalysed by carboxymethylenebutenolidase: M6B22_18020.
* 1-Hydroxymethylnaphthalene <=> 1-Naphthaldehyde. 1-Hydroxymethylnaphthalene + NAD+ <=> 1-Naphthaldehyde + NADH + H+ (R06917, EC 1.1.1.1). Catalysed by alcohol dehydrogenase, propanol-preferring: M6B22_02635.
* (2-Naphthyl)methanol <=> 2-Naphthaldehyde. (2-Naphthyl)methanol + NAD+ <=> 2-Naphthaldehyde + NADH + H+ (R06927, EC 1.1.1.1). Catalysed by alcohol dehydrogenase, propanol-preferring: M6B22_02635.
* 2-Phenylacetamide <=> Phenylacetic acid. 2-Phenylacetamide + H2O <=> Phenylacetic acid + Ammonia (R02540, EC 3.5.1.4). Catalysed by amidase: M6B22_00590, M6B22_04690, M6B22_05065, M6B22_06155, M6B22_06205, M6B22_09650, M6B22_17845.
* beta-1,2,3,4,5,6-Hexachlorocyclohexane <=> beta-2,3,4,5,6-Pentachlorocyclohexanol. beta-1,2,3,4,5,6-Hexachlorocyclohexane + H2O <=> beta-2,3,4,5,6-Pentachlorocyclohexanol + Hydrochloric acid (R07669, EC 3.8.1.5). Catalysed by haloalkane dehalogenase: M6B22_11710.
* beta-2,3,4,5,6-Pentachlorocyclohexanol <=> beta-2,3,5,6-Tetrachloro-1,4-cyclohexanediol. beta-2,3,4,5,6-Pentachlorocyclohexanol + H2O <=> beta-2,3,5,6-Tetrachloro-1,4-cyclohexanediol + Hydrochloric acid (R07670, EC 3.8.1.5). Catalysed by haloalkane dehalogenase: M6B22_11710.
* Benzamide <=> Benzoate. Benzamide + H2O <=> Benzoate + Ammonia (R05590, EC 3.5.1.4). Catalysed by amidase: M6B22_00590, M6B22_04690, M6B22_05065, M6B22_06155, M6B22_06205, M6B22_09650, M6B22_17845.
* 2,4-Diamino-6-nitrotoluene <=> 2,4-Diamino-6-hydroxylaminotoluene (R08034, EC 1.2.7.1). Catalysed by pyruvate ferredoxin oxidoreductase alpha subunit: M6B22_02595; pyruvate ferredoxin oxidoreductase beta subunit: M6B22_02590; pyruvate ferredoxin oxidoreductase gamma subunit: M6B22_02600.
* 5-Fluoromuconolactone <=> 2-Maleylacetate. 5-Fluoromuconolactone + H2O <=> 2-Maleylacetate + Hydrofluoric acid (R08120, EC 3.1.1.45). Catalysed by carboxymethylenebutenolidase: M6B22_18020.
* 4-Fluoromuconolactone <=> 2-Maleylacetate. 4-Fluoromuconolactone + H2O <=> 2-Maleylacetate + Hydrofluoric acid (R08121, EC 3.1.1.45). Catalysed by carboxymethylenebutenolidase: M6B22_18020.
* 2,3,5-Trichlorodienelactone <=> 2,3,5-Trichloromaleylacetate. 2,3,5-Trichlorodienelactone + H2O <=> 2,3,5-Trichloromaleylacetate (R09136, EC 3.1.1.45). Catalysed by carboxymethylenebutenolidase: M6B22_18020.
* 3-Chloro-2-methyldienelactone <=> 3-Chloro-2-methylmaleylacetate. 3-Chloro-2-methyldienelactone + H2O <=> 3-Chloro-2-methylmaleylacetate (R09220, EC 3.1.1.45). Catalysed by carboxymethylenebutenolidase: M6B22_18020.
* 2-Chloro-5-methyl-cis-dienelactone <=> 2-Chloro-5-methylmaleylacetate. 2-Chloro-5-methyl-cis-dienelactone + H2O <=> 2-Chloro-5-methylmaleylacetate (R09222, EC 3.1.1.45). Catalysed by carboxymethylenebutenolidase: M6B22_18020.
* (4S)-Limonene-1,2-epoxide <=> (1R,2R,4S)-Limonene-1,2-diol. (4S)-Limonene-1,2-epoxide + H2O <=> (1R,2R,4S)-Limonene-1,2-diol (R09387, EC 3.3.2.8). Catalysed by limonene-1,2-epoxide hydrolase: M6B22_01475.
* 5-Androstene-3,17-dione <=> Androstenedione (R09955, EC 5.3.3.1). Catalysed by steroid Delta-isomerase: M6B22_21205.
* Methanesulfonic acid <=> Sulfite. Methanesulfonic acid + Reduced FMN + Oxygen <=> FMN + Sulfite + H2O + Formaldehyde (R10206, EC 1.14.14.34, 1.14.14.5). Catalysed by FMN reductase: M6B22_04635.

Other genes on the map:
* M6B22_03435: CoA transferase [K01796; EC 5.1.99.4]
* M6B22_17520: CoA transferase [K01796; EC 5.1.99.4]
* M6B22_17425: SDR family oxidoreductase [K28225; EC 1.1.-.-]

The pathway described above: Microbial metabolism in diverse environments - Jatrophihabitans cynanchi
KEGG pathway jcy01120

Modules complete in this genome:
* Pentose phosphate pathway (Pentose phosphate cycle) (M00004)
* Pentose phosphate pathway, oxidative phase, glucose-6P => ribulose-5P (M00006)
* Pentose phosphate pathway, non-oxidative phase, fructose-6P => ribose-5P (M00007)
* Entner-Doudoroff pathway, glucose-6P => glyceraldehyde-3P + pyruvate (M00008)
* CAM (Crassulacean acid metabolism), dark (M00168)

Related pathways:
* Glycolysis / Gluconeogenesis; Citrate cycle (TCA cycle); Pentose phosphate pathway; Fructose and mannose metabolism; Ascorbate and aldarate metabolism; Purine metabolism; Glycine, serine and threonine metabolism; Lysine biosynthesis; Lysine degradation; Tyrosine metabolism; Phenylalanine metabolism; Chlorocyclohexane and chlorobenzene degradation; Benzoate degradation; Fluorobenzoate degradation; Inositol phosphate metabolism; Pyruvate metabolism; Dioxin degradation; Xylene degradation; Toluene degradation; Chloroalkane and chloroalkene degradation; Naphthalene degradation; Aminobenzoate degradation; Glyoxylate and dicarboxylate metabolism; Styrene degradation; Methane metabolism; Carbon fixation by Calvin cycle; Other carbon fixation pathways; Vitamin B6 metabolism; Nicotinate and nicotinamide metabolism; Limonene degradation; Pinene, camphor and geraniol degradation; Nitrogen metabolism; Sulfur metabolism; Caprolactam degradation; Steroid degradation
